Cardiolipin Biosynthesis CL(i-12:0/14:0/a-17:0/a-21:0) (SMP0310147)

Organism: Mus musculus
Category: Metabolite Pathway / Metabolic

Summary:
Cardiolipin (CL) is an important component of the inner mitochondrial membrane where it constitutes about 20% of the total lipid composition. It is essential for the optimal function of numerous enzymes that are involved in mitochondrial energy metabolism (Wikipedia). Cardiolipin biosynthesis occurs mainly in the mitochondria, but there also exists an alternative synthesis route for CDP-diacylglycerol that takes place in the endoplasmic reticulum. This second route may supplement this pathway. All membrane-localized enzymes are coloured dark green in the image. First, dihydroxyacetone phosphate (or glycerone phosphate) from glycolysis is used by the cytosolic enzyme glycerol-3-phosphate dehydrogenase [NAD(+)] to synthesize sn-glycerol 3-phosphate. Second, the mitochondrial outer membrane enzyme glycerol-3-phosphate acyltransferase esterifies an acyl-group to the sn-1 position of sn-glycerol 3-phosphate to form 1-acyl-sn-glycerol 3-phosphate (lysophosphatidic acid or LPA). Third, the enzyme 1-acyl-sn-glycerol-3-phosphate acyltransferase converts LPA into phosphatidic acid (PA or 1,2-diacyl-sn-glycerol 3-phosphate) by esterifying an acyl-group to the sn-2 position of the glycerol backbone. PA is then transferred to the inner mitochondrial membrane to continue cardiolipin synthesis. Fourth, magnesium-dependent phosphatidate cytidylyltransferase catalyzes the conversion of PA into CDP-diacylglycerol. Fifth, CDP-diacylglycerol--glycerol-3-phosphate 3-phosphatidyltransferase synthesizes phosphatidylglycerophosphate (PGP). Sixth, phosphatidylglycerophosphatase and protein-tyrosine phosphatase dephosphorylates PGP to form phosphatidylglycerol (PG). Last, cardiolipin synthase catalyzes the synthesis of cardiolipin by transferring a phosphatidyl group from a second CDP-diacylglycerol to PG. It requires a divalent metal cation cofactor.

References:
PMID 3027100, PMID 3755721, PMID 3015943, PMID 1721057, PMID 16682971, PMID 16141072